Pathway: Ribosome - Helicobacter pylori UM032
KEGG pathway hpyr03010
Organism: Helicobacter pylori UM032 (Prokaryotes > Bacteria > Campylobacterota > Helicobacter)
The steps and any description are KEGG's general ones. This genome's genes are matched to them by orthology.
Class: Genetic Information Processing > Translation

Genes:
  K747_11820: 16S ribosomal RNA [K01977]
  K747_11930: 16S ribosomal RNA [K01977]
  K747_r08282: 23S ribosomal RNA [K01980]
  K747_r08284: 23S ribosomal RNA [K01980]
  K747_r08274: 5S ribosomal RNA [K01985]
  K747_r08276: 5S ribosomal RNA [K01985]
  K747_05790: 30S ribosomal protein S1 [K02945]
  K747_03350: 30S ribosomal protein S2 [K02967]
  K747_04455: 30S ribosomal protein S3 [K02982]
  K747_04550: 30S ribosomal protein S4 [K02986]
  K747_04510: 30S ribosomal protein S5 [K02988]
  K747_04795: 30S ribosomal protein S6 [K02990]
  K747_05045: 30S ribosomal protein S7 [K02992]
  K747_04495: 30S ribosomal protein S8 [K02994]
  K747_09030: 30S ribosomal protein S9 [K02996]
  K747_04420: 30S ribosomal protein S10 [K02946]
  K747_04545: 30S ribosomal protein S11 [K02948]
  K747_05040: 30S ribosomal protein S12 [K02950]
  K747_04540: 30S ribosomal protein S13 [K02952]
  rpsN (K747_04490): 30S ribosomal protein S14 [K02954]
  K747_10745: 30S ribosomal protein S15 [K02956]
  K747_05285: 30S ribosomal protein S16 [K02959]
  K747_04470: 30S ribosomal protein S17 [K02961]
  K747_04805: 30S ribosomal protein S18 [K02963]
  K747_04445: 30S ribosomal protein S19 [K02965]
  K747_08990: 30S ribosomal protein S20 [K02968]
  K747_06880: 30S ribosomal protein S21 [K02970]
  K747_05020: 50S ribosomal protein L1 [K02863]
  K747_04440: 50S ribosomal protein L2 [K02886]
  K747_04425: 50S ribosomal protein L3 [K02906]
  K747_04430: 50S ribosomal protein L4 [K02926]
  K747_04485: 50S ribosomal protein L5 [K02931]
  K747_04500: 50S ribosomal protein L6 [K02933]
  K747_06630: 50S ribosomal protein L9 [K02939]
  K747_05025: 50S ribosomal protein L10 [K02864]
  K747_05015: 50S ribosomal protein L11 [K02867]
  K747_05030: 50S ribosomal protein L7 [K02935]
  K747_09035: 50S ribosomal protein L13 [K02871]
  K747_04475: 50S ribosomal protein L14 [K02874]
  K747_04515: 50S ribosomal protein L15 [K02876]
  K747_04460: 50S ribosomal protein L16 [K02878]
  K747_04560: 50S ribosomal protein L17 [K02879]
  K747_04505: 50S ribosomal protein L18 [K02881]
  K747_05305: 50S ribosomal protein L19 [K02884]
  K747_09100: 50S ribosomal protein L20 [K02887]
  K747_10155: 50S ribosomal protein L21 [K02888]
  K747_04450: 50S ribosomal protein L22 [K02890]
  K747_04435: 50S ribosomal protein L23 [K02892]
  rplX (K747_04480): 50S ribosomal protein L24 [K02895]
  K747_12655: 50S ribosomal protein L25 [K02897]
  K747_10160: 50S ribosomal protein L27 [K02899]
  K747_06510: 50S ribosomal protein L28 [K02902]
  K747_04465: 50S ribosomal protein L29 [K02904]
  K747_06830: 50S ribosomal protein L31 [K02909]
  K747_09650: 50S ribosomal protein L32 [K02911]
  K747_05000: 50S ribosomal protein L33 [K02913]
  K747_09105: 50S ribosomal protein L35 [K02916]
  rpmJ (K747_12775): 50S ribosomal protein L36 [K02919]
